One subsystem of Path2Models BMID000000142266, a genome-scale metabolic model of Halothece sp. (strain PCC 7418): 23 reactions and 8 genes.
The model assigns no subsystems; reactions are grouped by the KEGG pathway of their KEGG reaction, so a group may be only a fragment of its pathway. Arrows are two-way because the pipeline did not curate directions.

1. R07858
   Isorenieratene ⇌ beta-Isorenieratene  (intracellular)
   Genes: PCC7418_2662

2. R07857
   all-trans-beta-carotene ⇌ beta-Isorenieratene  (intracellular)
   Genes: PCC7418_2662

3. R07554, EC 1.14.13.-
   (2'S)-Deoxymyxol 2'-(2,4-di-O-methyl-alpha-L-fucoside) ⇌ myxol-2'-dimethyl-fucoside  (intracellular)
   Genes: PCC7418_3737

4. R07556, EC 1.14.13.-
   (2'S)-Deoxymyxol 2'-alpha-L-fucoside ⇌ myxol-2' fucoside  (intracellular)
   Genes: PCC7418_3737

5. carotenoid beta-end group lyase (decyclizing), EC 5.5.1.19
   lycopene ⇌ gamma-carotene  (intracellular)
   Genes: PCC7418_2321 or PCC7418_3475

6. R07541
   gamma-carotene ⇌ Chlorobactene  (intracellular)
   Genes: PCC7418_2662

7. carotenoid beta-end group lyase (decyclizing), EC 5.5.1.19
   all-trans-beta-carotene ⇌ gamma-carotene  (intracellular)
   Genes: PCC7418_2321 or PCC7418_3475

8. Geranylgeranyl-diphosphate:geranylgeranyl-diphosphate geranylgeranyltransferase, EC 2.5.1.32, 2.5.1.99
   2 Geranylgeranyl diphosphate ⇌ diphosphate(3-) + (1R,2R,3R)-prephytoene diphosphate  (intracellular)
   Genes: PCC7418_3681

9. prephytoene diphosphate:geranylgeranyl-diphosphate geranylgeranyltransferase, EC 2.5.1.32
   diphosphate(3-) + 15-cis-phytoene ⇌ (1R,2R,3R)-prephytoene diphosphate  (intracellular)
   Genes: PCC7418_3681

10. prephytoene diphosphate:geranylgeranyl-diphosphate geranylgeranyltransferase, EC 2.5.1.32, 2.5.1.99
   diphosphate(3-) + all-trans-phytoene ⇌ (1R,2R,3R)-prephytoene diphosphate  (intracellular)
   Genes: PCC7418_3681

11. 9,9'-dicis-zeta-carotene:quinone oxidoreductase, EC 1.3.5.6
   a quinone + 9,9'-di-cis-zeta-carotene ⇌ a quinol + 7,9,9'-tri-cis-neurosporene  (intracellular)
   Genes: PCC7418_2975

12. 7,9,9'-tricis-neurosporene:quinone oxidoreductase, EC 1.3.5.6
   a quinone + 7,9,9'-tri-cis-neurosporene ⇌ 7,7',9,9'-tetra-cis-lycopene + a quinol  (intracellular)
   Genes: PCC7418_2975

13. 7,9,7',9'-tetracis-lycopene cis-trans-isomerase, EC 5.2.1.13
   lycopene ⇌ 7,7',9,9'-tetra-cis-lycopene  (intracellular)
   Genes: PCC7418_3748

14. beta-cryptoxanthin,NADH:oxygen 3'-oxidoreductase, EC 1.14.13.129
   H2O + zeaxanthin + NAD(+) ⇌ H(+) + NADH(2-) + beta-cryptoxanthin + dioxygen  (intracellular)
   Genes: PCC7418_3737

15. beta-carotene,NADH:oxygen 3-oxidoreductase, EC 1.14.13.129
   beta-cryptoxanthin + H2O + NAD(+) ⇌ H(+) + NADH(2-) + dioxygen + all-trans-beta-carotene  (intracellular)
   Genes: PCC7418_3737

16. echinenone,NADH:oxygen 3'-oxidoreductase, EC 1.14.13.129
   H2O + 3'-hydroxyechinenone + NAD(+) ⇌ H(+) + NADH(2-) + echinenone + dioxygen  (intracellular)
   Genes: PCC7418_3737

17. alpha-carotene,NADH:oxygen 3-oxidoreductase, EC 1.14.13.129
   H2O + NAD(+) + zeinoxanthin ⇌ H(+) + NADH(2-) + alpha-carotene + dioxygen  (intracellular)
   Genes: PCC7418_3737

18. Neurosporene, hydrogen-donor:oxygen oxidoreductase, EC 1.3.5.6, 1.3.99.26, 1.3.99.30, 1.3.99.31
   2 H2O + lycopene + an oxidized electron acceptor ⇌ AH2 + dioxygen + neurosporene  (intracellular)
   Genes: PCC7418_2975

19. zeta-Carotene, hydrogen-donor:oxygen oxidoreductase, EC 1.3.5.6, 1.3.99.26, 1.3.99.28, 1.3.99.30, 1.3.99.31
   2 H2O + an oxidized electron acceptor + neurosporene ⇌ all-trans-zeta-carotene + AH2 + dioxygen  (intracellular)
   Genes: PCC7418_2975

20. 15-cis-phytoene:acceptor oxidoreductase, EC 1.3.5.5, 1.3.99.-, 1.3.99.28, 1.3.99.29, 1.3.99.30, 1.3.99.31
   all-trans-zeta-carotene + AH2 ⇌ all-trans-phytofluene + an oxidized electron acceptor  (intracellular)
   Genes: PCC7418_3680

21. 15-cis-phytoene:plastoquinone oxidoreductase, EC 1.3.5.5
   all-trans-phytofluene + AH2 ⇌ all-trans-phytoene + an oxidized electron acceptor  (intracellular)
   Genes: PCC7418_3680

22. 15-cis-phytoene:plastoquinone oxidoreductase, EC 1.3.5.5
   15-cis-phytoene + Plastoquinone ⇌ 15,9'-di-cis-phytofluene + Plastoquinol  (intracellular)
   Genes: PCC7418_3680

23. 15,9'-dicis-phytofluene:plastoquinone oxidoreductase, EC 1.3.5.5
   9,9',15-tri-cis-zeta-carotene + Plastoquinol ⇌ 15,9'-di-cis-phytofluene + Plastoquinone  (intracellular)
   Genes: PCC7418_3680

Genes: PCC7418_2662, PCC7418_3737, PCC7418_2975, PCC7418_3680, PCC7418_2321, PCC7418_3475, PCC7418_3681, PCC7418_3748

Subsystem: Carotenoid biosynthesis